PWY66-429 in an organism or community that the file does not name
Subsystem of MAG9 (Sahak212/metabolic_models), a genome-scale metabolic model of an organism or community that the file does not name. It holds 9 reactions and 4 genes.

1. Octanoyl-[acyl-carrier protein]:malonyl-[acyl-carrier-protein] C-acyltransferase (decarboxylating) (rxn05343_c0), EC 2.3.1.179, 2.3.1.41
   H+ + Octanoyl-ACP + Malonyl-acyl-carrierprotein- => CO2 + 3-oxodecanoyl-acp + ACP  (cytosol)
   Genes: contig_201_pilon_pilon_773542_772019 or contig_201_pilon_pilon_737302_738534 or contig_201_pilon_pilon_733702_734673
   KEGG R04960; MetaNetX MNXR109251

2. acetyl-CoA:[acyl-carrier-protein] S-acetyltransferase (rxn05349_c0), EC 2.3.1.180
   Acetyl-CoA + ACP <=> CoA + Acetyl-ACP  (cytosol)
   Genes: contig_201_pilon_pilon_733702_734673 or contig_201_pilon_pilon_773542_772019
   KEGG R01624; MetaNetX MNXR95376

3. Acyl-[acyl-carrier-protein]:malonyl-[acyl-carrier-protein] C-acyltransferase (decarboxylating) (rxn05347_c0), EC 2.3.1.179, 2.3.1.41
   H+ + Malonyl-acyl-carrierprotein- + Acetyl-ACP => CO2 + Acetoacetyl-ACP + ACP  (cytosol)
   Genes: contig_201_pilon_pilon_773542_772019 or contig_201_pilon_pilon_737302_738534 or contig_201_pilon_pilon_733702_734673
   KEGG R04355; MetaNetX MNXR100912

4. Malonyl-CoA:[acyl-carrier-protein] S-malonyltransferase (rxn05465_c0), EC 2.3.1.39
   Malonyl-CoA + ACP => CoA + Malonyl-acyl-carrierprotein-  (cytosol)
   Genes: contig_201_pilon_pilon_773542_772019 or contig_201_pilon_pilon_735623_736540
   KEGG R01626; MetaNetX MNXR101421

5. Tetradecanoyl-[acyl-carrier protein]:malonyl-[acyl-carrier-protein] C-acyltransferase (decarboxylating) (rxn05344_c0), EC 2.3.1.179, 2.3.1.41
   H+ + Myristoyl-ACP + Malonyl-acyl-carrierprotein- => CO2 + 3-oxohexadecanoyl-acp + ACP  (cytosol)
   Genes: contig_201_pilon_pilon_773542_772019 or contig_201_pilon_pilon_737302_738534 or contig_201_pilon_pilon_733702_734673
   KEGG R04968; MetaNetX MNXR109257

6. dodecanoyl-[acyl-carrier-protein]:malonyl-[acyl-carrier-protein] C-acyltransferase (decarboxylating) (rxn05345_c0), EC 2.3.1.179, 2.3.1.41
   H+ + Dodecanoyl-ACP + Malonyl-acyl-carrierprotein- => CO2 + 3-oxotetradecanoyl-acp + ACP  (cytosol)
   Genes: contig_201_pilon_pilon_773542_772019 or contig_201_pilon_pilon_737302_738534 or contig_201_pilon_pilon_733702_734673
   KEGG R04726; MetaNetX MNXR109082

7. butyryl-[acyl-carrier protein]:malonyl-[acyl-carrier-protein] C-acyltransferase (decarboxylating) (rxn05346_c0), EC 2.3.1.179, 2.3.1.41
   H+ + Butyryl-ACP + Malonyl-acyl-carrierprotein- => CO2 + 3-Oxohexanoyl-[acp] + ACP  (cytosol)
   Genes: contig_201_pilon_pilon_773542_772019 or contig_201_pilon_pilon_737302_738534 or contig_201_pilon_pilon_733702_734673
   KEGG R04952; MetaNetX MNXR109245

8. Decanoyl-[acyl-carrier protein]:malonyl-[acyl-carrier-protein] C-acyltransferase (decarboxylating) (rxn05348_c0), EC 2.3.1.179, 2.3.1.41
   H+ + Decanoyl-ACP + Malonyl-acyl-carrierprotein- => CO2 + 3-oxododecanoyl-acp + ACP  (cytosol)
   Genes: contig_201_pilon_pilon_773542_772019 or contig_201_pilon_pilon_737302_738534 or contig_201_pilon_pilon_733702_734673
   KEGG R04963; MetaNetX MNXR109254

9. hexanoyl-[acyl-carrier protein]:malonyl-[acyl-carrier-protein] C-acyltransferase (decarboxylating) (rxn05350_c0), EC 2.3.1.179, 2.3.1.41
   H+ + Hexanoyl-ACP + Malonyl-acyl-carrierprotein- => CO2 + 3-oxooctanoyl-acp + ACP  (cytosol)
   Genes: contig_201_pilon_pilon_773542_772019 or contig_201_pilon_pilon_737302_738534 or contig_201_pilon_pilon_733702_734673
   KEGG R04957; MetaNetX MNXR109248